359786.13 (emmamglass/PATHGENN): Thiamine metabolism
Organism: Staphylococcus aureus subsp. aureus JH9
9 reactions and 12 genes.
The model file names no subsystems; reactions are grouped by the subsystem or pathway that their identifiers have in BiGG, VMH, KEGG or MetaCyc, so a group may be only a fragment of its pathway.
The model names genes by KEGG entries, such as sau:SA1896. These are probably homologs, not this organism's own genes.

reaction | equation | compartment | EC | gene rule | PMID
Hydroxymethylpyrimidine Kinase (Phosphorylating) | Toxopyrimidine + ATP <-> ADP + H+ + 4-Amino-5-phosphomethyl-2-methylpyrimidine | cytosol | 2.7.1.49 | sau:SA1896 or vhr:AL538_20305 | -
Hydroxymethylpyrimidine Phosphokinase | 4-Amino-5-phosphomethyl-2-methylpyrimidine + ATP <-> ADP + 4-Amino-2-methyl-5-diphosphomethylpyrimidine | cytosol | 2.7.4.7 | sau:SA1896 or vhr:AL538_20305 | -
Tmp-Ppase | 4-Methyl-5--2-phosphoethyl-thiazole + 4-Amino-2-methyl-5-diphosphomethylpyrimidine + H+ <-> Thiamine phosphate + PPi | cytosol | 2.5.1.3 | sau:SA1894 | -
Rxnqt-4191.D | H2O + Thiamine phosphate -> Thiamin + Phosphate + H+ | cytosol | 3.1.3.-, 3.1.3.100, 3.1.3.2 | mle:ML0791 or psuu:Psuf_007680 or sau:SA2420 or sau:SA1064 or llm:llmg_1854 | -
Thiamine Pyrophosphokinase | ATP + Thiamin <-> AMP + TPP + H+ | cytosol | 2.7.6.2 | sau:SA1066 | -
Thiamin Diphosphate Phosphohydrolase | H2O + TPP <-> Phosphate + H+ + Thiamine phosphate | cytosol | 3.6.1.15 | mle:ML0791 or psuu:Psuf_007680 or sau:SA1064 | -
ATP:thiamine phosphotransferase | ADP + Thiamine phosphate -> ATP + Thiamin | cytosol | 2.7.1.89 | ooi:A6A10_01560 | -
Hydroxyethylthiazole Kinase | 4-Methyl-5--2-hydroxyethyl-thiazole + ATP <-> ADP + H+ + 4-Methyl-5--2-phosphoethyl-thiazole | cytosol | 2.7.1.50 | sau:SA1895 | -
Thiamin Hydrolase | Toxopyrimidine + 4-Methyl-5--2-hydroxyethyl-thiazole -> H2O + Thiamin | cytosol | 3.5.99.2 | sau:SA1897 | -